Porphyrin and chlorophyll metabolism in Limosilactobacillus reuteri
Subsystem of Lactobacillus reuteri strain 107e (Tjmoutinho/Lactobacillus), a genome-scale metabolic model of Limosilactobacillus reuteri. It holds 15 reactions and 3 genes.
The model file names no subsystems; reactions are grouped by the subsystem or pathway that their identifiers have in BiGG, VMH, KEGG or MetaCyc, so a group may be only a fragment of its pathway.

1. L-Glutamate:tRNA(Glu) ligase (AMP-forming) (rxn06937_c), EC 6.1.1.17, 6.1.1.24
   ATP + L-Glutamate + tRNA-Glu -> PPi + AMP + H+ + L-Glutamyl-tRNA-Glu  (cytosol)
   Genes: 1598_._336_._peg_._2286

2. protoheme ferro-lyase (protoporphyrin-forming) (rxn00224_c), EC 4.99.1.1
   Protoporphyrin + Fe2+ <-> Heme + 2 H+  (cytosol)
   Genes: 1598_._336_._peg_._1458

3. Nicotinate-nucleotide:dimethylbenzimidazole phospho-D-ribosyltransferase (rxn02897_c), EC 2.4.2.21
   Nicotinate ribonucleotide + Dimethylbenzimidazole -> H+ + Niacin + alpha-Ribazole 5'-phosphate  (cytosol)

4. alpha-ribazole 5-phosphate phosphatase (rxn03150_c), EC 3.1.3.73
   H2O + alpha-Ribazole 5'-phosphate -> Phosphate + alpha-Ribazole  (cytosol)

5. Adenosylcobalamin 5'-phosphate synthase (rxn03538_c), EC 2.7.8.26
   alpha-Ribazole + Adenosylcobinamide-GDP -> H+ + GMP + Calomide  (cytosol)

6. Protoporphyrinogen-IX:oxygen oxidoreductase (rxn02304_c), EC 1.3.3.4
   6 H2O + 2 Protoporphyrin -> 3 O2 + 2 ProtoporphyrinogenIX  (cytosol)

7. Coproporphyrinogen:oxygen oxidoreductase(decarboxylating) (rxn02303_c), EC 1.3.3.3
   2 H2O + 2 CO2 + ProtoporphyrinogenIX -> O2 + 2 H+ + CoproporphyrinogenIII  (cytosol)

8. Uroporphyrinogen-III carboxy-lyase (rxn02288_c), EC 4.1.1.37
   4 CO2 + CoproporphyrinogenIII -> 4 H+ + UroporphyrinogenIII  (cytosol)

9. S-Adenosyl-L-methionine:uroporphyrin-III C-methyltransferase (rxn02287_c), EC 2.1.1.107
   2 S-Adenosyl-L-methionine + UroporphyrinogenIII -> 2 S-Adenosyl-homocysteine + H+ + Precorrin 2  (cytosol)

10. S-Adenosyl-L-methionine:uroporphyrin-III C-methyltransferase (rxn02774_c), EC 1.3.1.76
   NAD + Precorrin 2 -> NADH + 2 H+ + Sirohydrochlorin  (cytosol)

11. S-Adenosyl-L-methionine:uroporphyrin-III C-methyltransferase (rxn02056_c), EC 4.99.1.4
   Sirohydrochlorin + Fe2+ -> 2 H+ + Siroheme  (cytosol)

12. ATP:cobinamide Cobeta-adenosyltransferase (rxn05029_c), EC 2.5.1.17
   ATP + H+ + Cobinamide -> Triphosphate + Adenosyl cobinamide  (cytosol)

13. Adenosyl cobinamide kinase (rxn03536_c), EC 2.7.1.156
   ATP + Adenosyl cobinamide <-> ADP + H+ + Adenosyl cobinamide phosphate  (cytosol)
   Genes: 1598_._336_._peg_._1909

14. rxn04413 (rxn04413_c), EC 2.7.1.156
   GTP + Adenosyl cobinamide <-> GDP + H+ + Adenosyl cobinamide phosphate  (cytosol)
   Genes: 1598_._336_._peg_._1909

15. Adenosyl cobinamide phosphate guanyltransferase (rxn03537_c), EC 2.7.7.62
   GTP + Adenosyl cobinamide phosphate -> PPi + H+ + Adenosylcobinamide-GDP  (cytosol)